# Valine, leucine and isoleucine biosynthesis - Tateyamaria sp. SN6-1
KEGG pathway taty00290
Organism: Tateyamaria sp. SN6-1 (Prokaryotes > Bacteria > Alphaproteobacteria > Tateyamaria)
Projected from a reference pathway through KEGG orthologs, so not all of it need apply to this organism.
Only part of this genome's gene assignments is listed here.
Class: Metabolism > Amino acid metabolism

[Leucine biosynthesis, 2-oxoisovalerate => 2-oxoisocaproate (module M00432, complete in this genome)]
Step 1: 3-Methyl-2-oxobutanoic acid + Acetyl-CoA => alpha-Isopropylmalate. alpha-Isopropylmalate + CoA <=> Acetyl-CoA + 3-Methyl-2-oxobutanoic acid + H2O (R01213, EC 2.3.3.13). Catalysed by 2-isopropylmalate synthase: cimA (ACERHN_20005).
Step 2: alpha-Isopropylmalate <=> (2R,3S)-3-Isopropylmalate. alpha-Isopropylmalate <=> 2-Isopropylmaleate + H2O (R03968, EC 4.2.1.33). Catalysed by 3-isopropylmalate/(R)-2-methylmalate dehydratase small subunit: leuD (ACERHN_08660). Then: (2R,3S)-3-Isopropylmalate <=> 2-Isopropylmaleate + H2O (R04001, EC 4.2.1.33). Catalysed by 3-isopropylmalate/(R)-2-methylmalate dehydratase small subunit: leuD.
Step 3: (2R,3S)-3-Isopropylmalate => 4-Methyl-2-oxopentanoate. (2R,3S)-3-Isopropylmalate + NAD+ <=> (2S)-2-Isopropyl-3-oxosuccinate + NADH + H+ (R04426, EC 1.1.1.85). Catalysed by 3-isopropylmalate dehydrogenase: leuB (ACERHN_08675). Then: 4-Methyl-2-oxopentanoate + CO2 <=> (2S)-2-Isopropyl-3-oxosuccinate (R01652). Non-enzymatic.

[Isoleucine biosynthesis, threonine => 2-oxobutanoate => isoleucine (module M00570, complete in this genome)]
Step 1: L-Threonine => 2-Oxobutanoate. Reaction R00996.
Step 2: 2-Oxobutanoate => (S)-2-Aceto-2-hydroxybutanoate. Pyruvate + 2-Oxobutanoate <=> (S)-2-Aceto-2-hydroxybutanoate + CO2 (R08648, EC 2.2.1.6). Catalysed by acetolactate synthase I/III small subunit: ilvN (ACERHN_17790).
Step 3: (S)-2-Aceto-2-hydroxybutanoate <=> (R)-3-Hydroxy-3-methyl-2-oxopentanoate (R05069, EC 1.1.1.86). Catalysed by ketol-acid reductoisomerase: ilvC (ACERHN_03850).
Step 4: (R)-3-Hydroxy-3-methyl-2-oxopentanoate <=> (R)-2,3-Dihydroxy-3-methylpentanoate. (R)-2,3-Dihydroxy-3-methylpentanoate + NADP+ <=> (R)-3-Hydroxy-3-methyl-2-oxopentanoate + NADPH + H+ (R05068, EC 1.1.1.86). Catalysed by ketol-acid reductoisomerase: ilvC.
Step 5: (R)-2,3-Dihydroxy-3-methylpentanoate => (S)-3-Methyl-2-oxopentanoic acid. Reaction R05070.
Step 6: (S)-3-Methyl-2-oxopentanoic acid => L-Isoleucine. Reaction R02199.

[Further reactions]
- Pyruvate => (S)-2-Acetolactate. (S)-2-Acetolactate + CO2 <=> 2 Pyruvate (R00226, EC 2.2.1.6). Catalysed by acetolactate synthase I/III small subunit: ilvN.
- (S)-2-Acetolactate <=> 3-Hydroxy-3-methyl-2-oxobutanoic acid (R05071, EC 1.1.1.86). Catalysed by ketol-acid reductoisomerase: ilvC.
- 3-Hydroxy-3-methyl-2-oxobutanoic acid <=> (R)-2,3-Dihydroxy-3-methylbutanoate. (R)-2,3-Dihydroxy-3-methylbutanoate + NADP+ <=> 3-Hydroxy-3-methyl-2-oxobutanoic acid + NADPH + H+ (R04440, EC 1.1.1.86). Catalysed by ketol-acid reductoisomerase: ilvC.
- (R)-2-Methylmalate => 2-Methylmaleate. (R)-2-Methylmalate <=> 2-Methylmaleate + H2O (R03896, EC 4.2.1.35). Catalysed by 3-isopropylmalate/(R)-2-methylmalate dehydratase small subunit: leuD.
- 2-Methylmaleate => D-erythro-3-Methylmalate. 2-Methylmaleate + H2O <=> D-erythro-3-Methylmalate (R03898, EC 4.2.1.35). Catalysed by 3-isopropylmalate/(R)-2-methylmalate dehydratase small subunit: leuD.
- D-erythro-3-Methylmalate => 2-Oxobutanoate. 2-Oxobutanoate + CO2 + NADH + H+ <=> D-erythro-3-Methylmalate + NAD+ (R00994, EC 1.1.1.85). Catalysed by 3-isopropylmalate dehydrogenase: leuB.

[Modules complete in this genome]
- Isoleucine biosynthesis, threonine => 2-oxobutanoate => isoleucine (M00570)
- Leucine biosynthesis, 2-oxoisovalerate => 2-oxoisocaproate (M00432)
